Fatty acid elongation in Lactobacillus crispatus
Subsystem of Lactobacillus crispatus strain UMNLC24 (Tjmoutinho/Lactobacillus), a genome-scale metabolic model of Lactobacillus crispatus. It holds 6 reactions and 1 gene.
The model file names no subsystems; reactions are grouped by the subsystem or pathway that their identifiers have in BiGG, VMH, KEGG or MetaCyc, so a group may be only a fragment of its pathway.

- Acetyl-CoA + Hexanoyl-CoA <-> CoA + 3-Oxooctanoyl-CoA in the cytosol. Hexanoyl-CoA:acetyl-CoA C-acyltransferase (EC 2.3.1.16), encoded by 47770__SBML_DOTWSBML_DOT__peg_._940.
- Acetyl-CoA + Octanoyl-CoA <-> CoA + 3-Oxodecanoyl-CoA in the cytosol. Octanoyl-CoA:acetyl-CoA C-acyltransferase (EC 2.3.1.16), encoded by 47770__SBML_DOTWSBML_DOT__peg_._940.
- Acetyl-CoA + Myristoyl-CoA <-> CoA + 3-Oxopalmitoyl-CoA in the cytosol. myristoyl-CoA:acetylCoA C-myristoyltransferase (EC 2.3.1.155, 2.3.1.16), encoded by 47770__SBML_DOTWSBML_DOT__peg_._940.
- Acetyl-CoA + Decanoyl-CoA <-> CoA + 3-Oxododecanoyl-CoA in the cytosol. Decanoyl-CoA:acetyl-CoA C-acyltransferase (EC 2.3.1.16), encoded by 47770__SBML_DOTWSBML_DOT__peg_._940.
- Acetyl-CoA + Butyryl-CoA <-> CoA + 3-Oxohexanoyl-CoA in the cytosol. butanoyl-CoA:acetyl-CoA C-butanoyltransferase (EC 2.3.1.16, 2.3.1.9), encoded by 47770__SBML_DOTWSBML_DOT__peg_._940 or 47770__SBML_DOTWSBML_DOT__peg_._940.
- Acetyl-CoA + Lauroyl-CoA <-> CoA + 3-Oxotetradecanoyl-CoA in the cytosol. Lauroyl-CoA:acetyl-CoA C-acyltransferase (EC 2.3.1.16), encoded by 47770__SBML_DOTWSBML_DOT__peg_._940.